A KEGG organism pathway
Organism: Streptomyces xanthii (Prokaryotes > Bacteria > Actinomycetota > Streptomyces) (part 1 of 3)
Derived from the reference map by orthology, which does not show that the pathway is active here.

Reaction sequence 1:
1. beta-D-Glucose 6-phosphate <=> D-Glucono-1,5-lactone 6-phosphate. beta-D-Glucose 6-phosphate + NADP+ <=> D-Glucono-1,5-lactone 6-phosphate + NADPH + H+ (R02736, EC 1.1.1.363, 1.1.1.49). Catalysed by glucose-6-phosphate 1-dehydrogenase: IAG42_27250, IAG42_28600, zwf (IAG42_33900). Alternatively: beta-D-Glucose 6-phosphate + NAD+ <=> D-Glucono-1,5-lactone 6-phosphate + NADH + H+ (R10907, EC 1.1.1.363). Catalysed by glucose-6-phosphate 1-dehydrogenase: IAG42_27250, IAG42_28600, zwf.
2. D-Glucono-1,5-lactone 6-phosphate <=> 6-Phospho-D-gluconate. D-Glucono-1,5-lactone 6-phosphate + H2O <=> 6-Phospho-D-gluconate (R02035, EC 3.1.1.31). Catalysed by 6-phosphogluconolactonase: pgl (IAG42_27240).
3. 6-Phospho-D-gluconate <=> D-Ribulose 5-phosphate. 6-Phospho-D-gluconate + NADP+ <=> D-Ribulose 5-phosphate + CO2 + NADPH + H+ (R01528, EC 1.1.1.44). Catalysed by 6-phosphogluconate dehydrogenase: gndA (IAG42_04480), gnd (IAG42_17810), gnd (IAG42_28615). Alternatively: 6-Phospho-D-gluconate + NAD+ <=> D-Ribulose 5-phosphate + CO2 + NADH + H+ (R10221, EC 1.1.1.343). Catalysed by 6-phosphogluconate dehydrogenase: gndA, gnd.
4. D-Ribulose 5-phosphate <=> D-Xylulose 5-phosphate (R01529, EC 5.1.3.1). Catalysed by ribulose-phosphate 3-epimerase: rpe (IAG42_29770).
5. From the product of step 3: D-Ribulose 5-phosphate <=> D-Ribose 5-phosphate. D-Ribose 5-phosphate <=> D-Ribulose 5-phosphate (R01056, EC 5.3.1.6). Catalysed by ribose 5-phosphate isomerase B: IAG42_23520.
6. D-Ribose 5-phosphate + D-Xylulose 5-phosphate <=> Sedoheptulose 7-phosphate + D-Glyceraldehyde 3-phosphate. Sedoheptulose 7-phosphate + D-Glyceraldehyde 3-phosphate <=> D-Ribose 5-phosphate + D-Xylulose 5-phosphate (R01641, EC 2.2.1.1). Catalysed by transketolase: IAG42_06275, IAG42_27260, IAG42_28590.
7. Sedoheptulose 7-phosphate + D-Glyceraldehyde 3-phosphate <=> D-Erythrose 4-phosphate + D-Fructose 6-phosphate (R08575, EC 2.2.1.2). Catalysed by transaldolase: tal (IAG42_27255), tal (IAG42_28595).
8. D-Erythrose 4-phosphate + D-Xylulose 5-phosphate <=> D-Fructose 6-phosphate + D-Glyceraldehyde 3-phosphate. D-Fructose 6-phosphate + D-Glyceraldehyde 3-phosphate <=> D-Erythrose 4-phosphate + D-Xylulose 5-phosphate (R01067, EC 2.2.1.1). Catalysed by transketolase: IAG42_06275, IAG42_27260, IAG42_28590.
9. D-Fructose 6-phosphate <=> alpha-D-Glucose 6-phosphate. alpha-D-Glucose 6-phosphate <=> D-Fructose 6-phosphate (R13199, EC 5.3.1.9). Catalysed by glucose-6-phosphate isomerase: pgi (IAG42_27230), pgi (IAG42_28610).
10. alpha-D-Glucose 6-phosphate <=> beta-D-Glucose 6-phosphate (R02739, EC 5.3.1.9). Catalysed by glucose-6-phosphate isomerase: pgi.

Reaction sequence 2:
1. L-Aspartate <=> 4-Phospho-L-aspartate. ATP + L-Aspartate <=> ADP + 4-Phospho-L-aspartate (R00480, EC 2.7.2.4). Catalysed by aspartate kinase: IAG42_18950, IAG42_37080.
2. 4-Phospho-L-aspartate <=> L-Aspartate 4-semialdehyde. L-Aspartate 4-semialdehyde + Orthophosphate + NADP+ <=> 4-Phospho-L-aspartate + NADPH + H+ (R02291, EC 1.2.1.11). Catalysed by aspartate-semialdehyde dehydrogenase: IAG42_18955, IAG42_23440, IAG42_37085.
3. L-Aspartate 4-semialdehyde <=> L-2,4-Diaminobutanoate. L-Glutamate + L-Aspartate 4-semialdehyde <=> 2-Oxoglutarate + L-2,4-Diaminobutanoate (R06977, EC 2.6.1.76). Catalysed by diaminobutyrate-2-oxoglutarate transaminase: IAG42_08725, ectB (IAG42_27500), IAG42_37105.
4. L-2,4-Diaminobutanoate <=> N(gamma)-Acetyldiaminobutyrate. L-2,4-Diaminobutanoate + Acetyl-CoA <=> N(gamma)-Acetyldiaminobutyrate + CoA (R06978, EC 2.3.1.178). Catalysed by L-2,4-diaminobutyric acid acetyltransferase: ectA (IAG42_27505).
5. N(gamma)-Acetyldiaminobutyrate <=> Ectoine. N(gamma)-Acetyldiaminobutyrate <=> H2O + Ectoine (R06979, EC 4.2.1.108). Catalysed by L-ectoine synthase: IAG42_27495, IAG42_36780.

Reaction sequence 3:
1. D-Ribulose 5-phosphate + Formaldehyde <=> D-arabino-Hex-3-ulose 6-phosphate (R05338, EC 4.1.2.43). Catalysed by 3-hexulose-6-phosphate synthase: IAG42_32240.
2. D-arabino-Hex-3-ulose 6-phosphate <=> D-Fructose 6-phosphate (R05339, EC 5.3.1.27). Catalysed by 6-phospho-3-hexuloisomerase: hxlB (IAG42_32235).
3. D-Fructose 6-phosphate <=> D-Fructose 1,6-bisphosphate. ATP + D-Fructose 6-phosphate <=> ADP + D-Fructose 1,6-bisphosphate (R00756, EC 2.7.1.11). Catalysed by 6-phosphofructokinase 2: IAG42_00800; ATP-dependent phosphofructokinase / diphosphate-dependent phosphofructokinase: IAG42_10770, IAG42_30870.
4. D-Fructose 1,6-bisphosphate <=> D-Glyceraldehyde 3-phosphate. D-Fructose 1,6-bisphosphate <=> Glycerone phosphate + D-Glyceraldehyde 3-phosphate (R01068, EC 4.1.2.13). Catalysed by fructose-bisphosphate aldolase, class II: fbaA (IAG42_18800), IAG42_31860.

Reaction sequence 4:
1. Sulfate <=> Adenylyl sulfate. ATP + Sulfate <=> Diphosphate + Adenylyl sulfate (R00529, EC 2.7.7.4). Catalysed by sulfate adenylyltransferase subunit 1: IAG42_07720; sulfate adenylyltransferase subunit 2: cysD (IAG42_07715).
2. Adenylyl sulfate <=> 3'-Phosphoadenylyl sulfate. ATP + Adenylyl sulfate <=> ADP + 3'-Phosphoadenylyl sulfate (R00509, EC 2.7.1.25). Catalysed by adenylylsulfate kinase: cysC (IAG42_07710).
3. 3'-Phosphoadenylyl sulfate <=> Sulfite. Thioredoxin + 3'-Phosphoadenylyl sulfate <=> Thioredoxin disulfide + Sulfite + Adenosine 3',5'-bisphosphate (R02021, EC 1.8.4.8). Catalysed by phosphoadenosine phosphosulfate reductase: IAG42_07705.
4. Sulfite <=> Hydrogen sulfide. Hydrogen sulfide + 6 Oxidized ferredoxin + 3 H2O <=> Sulfite + 6 Reduced ferredoxin + 6 H+ (R00859, EC 1.8.7.1). Catalysed by sulfite reductase (ferredoxin): IAG42_07695.

Reaction sequence 5:
1. Nitrate <=> Nitrite. Nitrite + Acceptor + H2O <=> Nitrate + Reduced acceptor (R00798, EC 1.7.99.-). Catalysed by assimilatory nitrate reductase electron transfer subunit: IAG42_24230; nitrate reductase / nitrite oxidoreductase, alpha subunit: IAG42_06130; nitrate reductase / nitrite oxidoreductase, beta subunit: narH (IAG42_06135); assimilatory nitrate reductase catalytic subunit: IAG42_24250; nitrate reductase gamma subunit: narI (IAG42_06145). Alternatively: Nitrate + Hydroquinone <=> Nitrite + Quinone + H2O (R09497, EC 1.7.5.1). Catalysed by nitrate reductase / nitrite oxidoreductase, alpha subunit: IAG42_06130; nitrate reductase / nitrite oxidoreductase, beta subunit: narH; nitrate reductase gamma subunit: narI.
2. Nitrite <=> Ammonia. Ammonia + 3 NAD+ + 2 H2O <=> Nitrite + 3 NADH + 3 H+ (R00787, EC 1.7.1.15). Catalysed by nitrite reductase (NADH) large subunit: nirB (IAG42_24225); nitrite reductase (NADH) small subunit: nirD (IAG42_24220).

Reaction sequence 6:
1. Acetyl-CoA <=> Acetyl phosphate. Acetyl-CoA + Orthophosphate <=> CoA + Acetyl phosphate (R00230, EC 2.3.1.8). Catalysed by phosphate acetyltransferase: pta (IAG42_10775).
2. Acetyl phosphate <=> Acetate. ATP + Acetate <=> ADP + Acetyl phosphate (R00315, EC 2.7.2.1). Catalysed by acetate kinase: IAG42_10780.

Reaction sequence 7:
1. Phosphoenolpyruvate + CO2 <=> Oxaloacetate. Orthophosphate + Oxaloacetate <=> H2O + Phosphoenolpyruvate + CO2 (R00345, EC 4.1.1.31). Catalysed by phosphoenolpyruvate carboxylase: ppc (IAG42_20665).
2. Oxaloacetate <=> (S)-Malate. (S)-Malate + NAD+ <=> Oxaloacetate + NADH + H+ (R00342, EC 1.1.1.37). Catalysed by malate dehydrogenase: IAG42_13630.

Reaction sequence 8 (genes listed for only part of it):
1. Acetyl-CoA <=> Pyruvate. 2 Reduced ferredoxin + Acetyl-CoA + CO2 + 2 H+ <=> 2 Oxidized ferredoxin + Pyruvate + CoA (R01196, EC 1.2.7.11). Catalysed by 2-oxoglutarate/2-oxoacid ferredoxin oxidoreductase subunit alpha: IAG42_14610, IAG42_22310; 2-oxoglutarate/2-oxoacid ferredoxin oxidoreductase subunit beta: IAG42_14615, IAG42_22315.
2. Pyruvate <=> Phosphoenolpyruvate. ATP + Pyruvate + H2O <=> AMP + Phosphoenolpyruvate + Orthophosphate (R00199, EC 2.7.9.2). Catalysed by pyruvate, water dikinase: ppsA (IAG42_00810). Alternatively: ATP + Pyruvate + Orthophosphate <=> AMP + Phosphoenolpyruvate + Diphosphate (R00206, EC 2.7.9.1). Catalysed by pyruvate, orthophosphate dikinase: IAG42_24180.
3. Phosphoenolpyruvate <=> Oxaloacetate. Reaction R00345 (ppc), as in step 1 of reaction sequence 7.
* Alternative to steps 2-3: Pyruvate <=> Oxaloacetate. ATP + Pyruvate + HCO3- <=> ADP + Orthophosphate + Oxaloacetate (R00344, EC 6.4.1.1). Catalysed by pyruvate carboxylase: IAG42_02345.
4. Oxaloacetate <=> (S)-Malate. Reaction R00342 (IAG42_13630), as in step 2 of reaction sequence 7.
5. (S)-Malate <=> Fumarate. (S)-Malate <=> Fumarate + H2O (R01082, EC 4.2.1.2). Catalysed by fumarate hydratase, class I: IAG42_12520; fumarate hydratase, class II: IAG42_12530.
6. Fumarate <=> Succinate. Quinone + Succinate <=> Hydroquinone + Fumarate (R02164, EC 1.3.5.1). Catalysed by succinate dehydrogenase flavoprotein subunit: IAG42_04160, IAG42_12245, IAG42_13425; succinate dehydrogenase iron-sulfur subunit: IAG42_04155, IAG42_12250, IAG42_13430; succinate dehydrogenase cytochrome b subunit: IAG42_04165, sdhC (IAG42_13415); succinate dehydrogenase membrane anchor subunit: IAG42_13420.
7. Succinate <=> Succinyl-CoA. ATP + Succinate + CoA <=> ADP + Orthophosphate + Succinyl-CoA (R00405, EC 6.2.1.5). Catalysed by succinyl-CoA synthetase alpha subunit: sucD (IAG42_05900), sucD (IAG42_13690); succinyl-CoA synthetase beta subunit: sucC (IAG42_05905), sucC (IAG42_13695).
8. Succinyl-CoA <=> 2-Oxoglutarate. 2 Reduced ferredoxin + Succinyl-CoA + CO2 + 2 H+ <=> 2 Oxidized ferredoxin + 2-Oxoglutarate + CoA (R01197, EC 1.2.7.11, 1.2.7.3). Catalysed by 2-oxoglutarate/2-oxoacid ferredoxin oxidoreductase subunit alpha: IAG42_14610, IAG42_22310; 2-oxoglutarate/2-oxoacid ferredoxin oxidoreductase subunit beta: IAG42_14615, IAG42_22315.
9. 2-Oxoglutarate <=> Isocitrate. Isocitrate + NADP+ <=> 2-Oxoglutarate + CO2 + NADPH + H+ (R00267, EC 1.1.1.42). Catalysed by isocitrate dehydrogenase: IAG42_32010.
10. Isocitrate <=> cis-Aconitate. Isocitrate <=> cis-Aconitate + H2O (R01900, EC 4.2.1.3). Catalysed by aconitate hydratase: acnA (IAG42_08140).
11. cis-Aconitate <=> Citrate. Citrate <=> cis-Aconitate + H2O (R01325, EC 4.2.1.3). Catalysed by aconitate hydratase: acnA.
12. Citrate <=> (3S)-Citryl-CoA. Reaction R01322. No gene is listed for this step.
13. (3S)-Citryl-CoA <=> Oxaloacetate + Acetyl-CoA. Reaction R00354. No gene is listed for this step.

Reaction sequence 9 (genes listed for only part of it):
1. CO2 + D-Ribulose 1,5-bisphosphate <=> 3-Phospho-D-glycerate. Reaction R00024. No gene is listed for this step.
2. 3-Phospho-D-glycerate <=> 3-Phospho-D-glyceroyl phosphate. ATP + 3-Phospho-D-glycerate <=> ADP + 3-Phospho-D-glyceroyl phosphate (R01512, EC 2.7.2.3). Catalysed by phosphoglycerate kinase: IAG42_27210.
3. 3-Phospho-D-glyceroyl phosphate <=> D-Glyceraldehyde 3-phosphate. D-Glyceraldehyde 3-phosphate + Orthophosphate + NAD+ <=> 3-Phospho-D-glyceroyl phosphate + NADH + H+ (R01061, EC 1.2.1.12). Catalysed by glyceraldehyde 3-phosphate dehydrogenase (phosphorylating): IAG42_05010, gap (IAG42_27205), gap (IAG42_32925).
4. D-Glyceraldehyde 3-phosphate <=> Glycerone phosphate (R01015, EC 5.3.1.1). Catalysed by triosephosphate isomerase (TIM): IAG42_27215.
5. D-Glyceraldehyde 3-phosphate + Glycerone phosphate <=> D-Fructose 1,6-bisphosphate. Reaction R01068 (fbaA, IAG42_31860), as in step 4 of reaction sequence 3.
6. D-Fructose 1,6-bisphosphate <=> D-Fructose 6-phosphate. D-Fructose 1,6-bisphosphate + H2O <=> D-Fructose 6-phosphate + Orthophosphate (R00762, EC 3.1.3.11). Catalysed by fructose-1,6-bisphosphatase II: glpX (IAG42_12505).
7. D-Fructose 6-phosphate + D-Glyceraldehyde 3-phosphate <=> D-Erythrose 4-phosphate + D-Xylulose 5-phosphate. Reaction R01067 (IAG42_06275, IAG42_27260, IAG42_28590), as in step 8 of reaction sequence 1.
8. D-Erythrose 4-phosphate + Glycerone phosphate <=> Sedoheptulose 1,7-bisphosphate. Sedoheptulose 1,7-bisphosphate <=> Glycerone phosphate + D-Erythrose 4-phosphate (R01829, EC 4.1.2.13). Catalysed by fructose-bisphosphate aldolase, class II: fbaA, IAG42_31860.
9. From the product of step 7: D-Erythrose 4-phosphate + D-Fructose 6-phosphate <=> Sedoheptulose 7-phosphate + D-Glyceraldehyde 3-phosphate. Reaction R08575 (tal), as in step 7 of reaction sequence 1.
10. From the product of step 8: Sedoheptulose 1,7-bisphosphate <=> Sedoheptulose 7-phosphate. Reaction R01845. No gene is listed for this step.
11. Sedoheptulose 7-phosphate + D-Glyceraldehyde 3-phosphate <=> D-Ribose 5-phosphate + D-Xylulose 5-phosphate. Reaction R01641 (IAG42_06275, IAG42_27260, IAG42_28590), as in step 6 of reaction sequence 1.
12. D-Ribose 5-phosphate <=> D-Ribulose 5-phosphate. Reaction R01056 (IAG42_23520), as in step 5 of reaction sequence 1.
13. From the product of step 11: D-Xylulose 5-phosphate <=> D-Ribulose 5-phosphate. Reaction R01529 (rpe), as in step 4 of reaction sequence 1.
14. D-Ribulose 5-phosphate <=> D-Ribulose 1,5-bisphosphate. Reaction R01523. No gene is listed for this step.

Reaction sequence 10 (genes listed for only part of it):
1. Oxaloacetate + Acetyl-CoA <=> Citrate. Citrate + CoA <=> Acetyl-CoA + H2O + Oxaloacetate (R00351, EC 2.3.3.1). Catalysed by citrate synthase: IAG42_08545, IAG42_08550, IAG42_15410, IAG42_22985.
2. Citrate <=> cis-Aconitate. Reaction R01325 (acnA), as in step 11 of reaction sequence 8.
3. cis-Aconitate <=> Isocitrate. Reaction R01900 (acnA), as in step 10 of reaction sequence 8.
4. Isocitrate <=> Oxalosuccinate. Isocitrate + NADP+ <=> Oxalosuccinate + NADPH + H+ (R01899, EC 1.1.1.42). Catalysed by isocitrate dehydrogenase: IAG42_32010.
5. Oxalosuccinate <=> 2-Oxoglutarate. Oxalosuccinate <=> 2-Oxoglutarate + CO2 (R00268, EC 1.1.1.42). Catalysed by isocitrate dehydrogenase: IAG42_32010.
6. 2-Oxoglutarate <=> L-Glutamate. L-Glutamate + NADP+ + H2O <=> 2-Oxoglutarate + Ammonia + NADPH + H+ (R00248, EC 1.4.1.13, 1.4.1.3, 1.4.1.4). Catalysed by glutamate dehydrogenase (NAD(P)+): IAG42_05240; glutamate dehydrogenase (NADP+): gdhA (IAG42_14820); glutamate synthase (NADPH) large chain: gltB (IAG42_26510); glutamate synthase (NADPH) small chain: IAG42_26515, IAG42_27000.
7. L-Glutamate <=> L-threo-3-Methylaspartate. L-threo-3-Methylaspartate <=> L-Glutamate (R00262, EC 5.4.99.1). Catalysed by methylaspartate mutase sigma subunit: IAG42_37135; methylaspartate mutase epsilon subunit: IAG42_37140.
8. L-threo-3-Methylaspartate <=> Mesaconate. Reaction R03696. No gene is listed for this step.
9. Mesaconate <=> 2-Methylfumaryl-CoA. Reaction R10904. No gene is listed for this step.
10. 2-Methylfumaryl-CoA <=> L-erythro-3-Methylmalyl-CoA. Reaction R05076. No gene is listed for this step.
11. L-erythro-3-Methylmalyl-CoA <=> Glyoxylate. Reaction R00934. No gene is listed for this step.
12. Glyoxylate + Acetyl-CoA <=> L-Malyl-CoA. Reaction R00473. No gene is listed for this step.
13. L-Malyl-CoA <=> (S)-Malate. Reaction R10612. No gene is listed for this step.
14. (S)-Malate <=> Oxaloacetate. Reaction R00342 (IAG42_13630), as in step 2 of reaction sequence 7.

Reaction sequence 11 (genes listed for only part of it):
1. L-Lysine <=> 5-Aminopentanamide. L-Lysine + Oxygen <=> 5-Aminopentanamide + CO2 + H2O (R00449, EC 1.13.12.2). Catalysed by lysine 2-monooxygenase: IAG42_29810.
2. 5-Aminopentanamide <=> 5-Aminopentanoate. Reaction R02273. No gene is listed for this step.
3. 5-Aminopentanoate <=> 5-Oxopentanoate. 5-Aminopentanoate + 2-Oxoglutarate <=> 5-Oxopentanoate + L-Glutamate (R02274, EC 2.6.1.48). Catalysed by 4-aminobutyrate aminotransferase / (S)-3-amino-2-methylpropionate transaminase / 5-aminovalerate transaminase: gabT (IAG42_09335).
4. 5-Oxopentanoate <=> Glutarate. 5-Oxopentanoate + NAD+ + H2O <=> Glutarate + NADH + H+ (R02401, EC 1.2.1.20). Catalysed by succinate-semialdehyde dehydrogenase / glutarate-semialdehyde dehydrogenase: IAG42_00440, IAG42_02140, IAG42_04865, IAG42_13870.
5. Glutarate + 2-Oxoglutarate <=> (S)-2-Hydroxyglutarate + Succinate. Reaction R12216. No gene is listed for this step.
6. (S)-2-Hydroxyglutarate <=> 2-Oxoglutarate. (S)-2-Hydroxyglutarate + Quinone <=> 2-Oxoglutarate + Hydroquinone (R12217, EC 1.1.5.13). Catalysed by (S)-2-hydroxyglutarate dehydrogenase: lhgO (IAG42_16745).
7. From the product of step 4: Glutarate <=> Glutaryl-CoA. Reaction R13035. No gene is listed for this step.
8. Glutaryl-CoA <=> Crotonoyl-CoA. Glutaryl-CoA + Electron-transferring flavoprotein <=> Crotonoyl-CoA + Reduced electron-transferring flavoprotein + CO2 (R02488, EC 1.3.8.6). Catalysed by glutaryl-CoA dehydrogenase: IAG42_25070.
9. Crotonoyl-CoA <=> (S)-3-Hydroxybutanoyl-CoA. (S)-3-Hydroxybutanoyl-CoA <=> Crotonoyl-CoA + H2O (R03026, EC 4.2.1.17). Catalysed by enoyl-CoA hydratase: IAG42_10565; 3-hydroxyacyl-CoA dehydrogenase / enoyl-CoA hydratase / 3-hydroxybutyryl-CoA epimerase: IAG42_05495.
10. (S)-3-Hydroxybutanoyl-CoA <=> Acetoacetyl-CoA. (S)-3-Hydroxybutanoyl-CoA + NAD+ <=> Acetoacetyl-CoA + NADH + H+ (R01975, EC 1.1.1.35). Catalysed by 3-hydroxyacyl-CoA dehydrogenase / enoyl-CoA hydratase / 3-hydroxybutyryl-CoA epimerase: IAG42_05495.
11. Acetoacetyl-CoA <=> Acetyl-CoA. 2 Acetyl-CoA <=> CoA + Acetoacetyl-CoA (R00238, EC 2.3.1.16, 2.3.1.9). Catalysed by acetyl-CoA C-acetyltransferase: IAG42_05500, IAG42_10905, IAG42_14870, IAG42_20940, IAG42_24925, IAG42_26570, IAG42_32550; acetyl-CoA acyltransferase: IAG42_08060, IAG42_25075, IAG42_30465.

Reaction sequence 12 (genes listed for only part of it):
1. Phenylacetic acid <=> Phenylacetyl-CoA. ATP + Phenylacetic acid + CoA <=> AMP + Diphosphate + Phenylacetyl-CoA (R02539, EC 6.2.1.30). Catalysed by phenylacetate-CoA ligase: paaF (IAG42_32520).
2. Phenylacetyl-CoA <=> 2-(1,2-Epoxy-1,2-dihydrophenyl)acetyl-CoA. Phenylacetyl-CoA + Oxygen + NADPH + H+ <=> 2-(1,2-Epoxy-1,2-dihydrophenyl)acetyl-CoA + H2O + NADP+ (R09838, EC 1.14.13.149). Catalysed by ring-1,2-phenylacetyl-CoA epoxidase subunit PaaA: paaA (IAG42_18040); ring-1,2-phenylacetyl-CoA epoxidase subunit PaaB: paaB (IAG42_18035); ring-1,2-phenylacetyl-CoA epoxidase subunit PaaC: paaC (IAG42_18030); ring-1,2-phenylacetyl-CoA epoxidase subunit PaaD: paaJ (IAG42_18025); ring-1,2-phenylacetyl-CoA epoxidase subunit PaaE: paaK (IAG42_18020).
3. 2-(1,2-Epoxy-1,2-dihydrophenyl)acetyl-CoA <=> 2-Oxepin-2(3H)-ylideneacetyl-CoA (R09837, EC 5.3.3.18). Catalysed by 2-(1,2-epoxy-1,2-dihydrophenyl)acetyl-CoA isomerase: IAG42_12060, IAG42_15240.
4. 2-Oxepin-2(3H)-ylideneacetyl-CoA <=> 3-Oxo-5,6-dehydrosuberyl-CoA semialdehyde. Reaction R09836. No gene is listed for this step.
5. 3-Oxo-5,6-dehydrosuberyl-CoA semialdehyde <=> 3-Oxo-5,6-dehydrosuberyl-CoA. Reaction R09820. No gene is listed for this step.
6. 3-Oxo-5,6-dehydrosuberyl-CoA <=> 5-Carboxy-2-pentenoyl-CoA. 3-Oxo-5,6-dehydrosuberyl-CoA + CoA <=> 5-Carboxy-2-pentenoyl-CoA + Acetyl-CoA (R09839, EC 2.3.1.223). Catalysed by 2-(1,2-epoxy-1,2-dihydrophenyl)acetyl-CoA isomerase: IAG42_12060, IAG42_15240.
7. 5-Carboxy-2-pentenoyl-CoA <=> (3S)-3-Hydroxyadipyl-CoA. 5-Carboxy-2-pentenoyl-CoA + H2O <=> (3S)-3-Hydroxyadipyl-CoA (R06942, EC 4.2.1.17). Catalysed by enoyl-CoA hydratase: IAG42_10565; 3-hydroxyacyl-CoA dehydrogenase / enoyl-CoA hydratase / 3-hydroxybutyryl-CoA epimerase: IAG42_05495.
8. (3S)-3-Hydroxyadipyl-CoA <=> 3-Oxoadipyl-CoA. (3S)-3-Hydroxyadipyl-CoA + NAD+ <=> 3-Oxoadipyl-CoA + NADH + H+ (R06941, EC 1.1.1.157, 1.1.1.35). Catalysed by 3-hydroxybutyryl-CoA dehydrogenase: IAG42_06385, IAG42_10985, IAG42_18065, IAG42_29150; 3-hydroxyacyl-CoA dehydrogenase / enoyl-CoA hydratase / 3-hydroxybutyryl-CoA epimerase: IAG42_05495.
9. 3-Oxoadipyl-CoA <=> Succinyl-CoA. Succinyl-CoA + Acetyl-CoA <=> CoA + 3-Oxoadipyl-CoA (R00829, EC 2.3.1.16). Catalysed by acetyl-CoA acyltransferase: IAG42_08060, IAG42_25075, IAG42_30465.

Reaction sequence 13:
1. 5-Amino-6-(1-D-ribitylamino)uracil <=> 5-Amino-5-(4-hydroxybenzyl)-6-(D-ribitylimino)-5,6-dihydrouracil. 5-Amino-6-(1-D-ribitylamino)uracil + L-Tyrosine + S-Adenosyl-L-methionine <=> 5-Amino-5-(4-hydroxybenzyl)-6-(D-ribitylimino)-5,6-dihydrouracil + Iminoglycine + L-Methionine + 5'-Deoxyadenosine (R12161, EC 2.5.1.147). Catalysed by FO synthase: IAG42_20105.
2. 5-Amino-5-(4-hydroxybenzyl)-6-(D-ribitylimino)-5,6-dihydrouracil <=> 7,8-Didemethyl-8-hydroxy-5-deazariboflavin. 5-Amino-5-(4-hydroxybenzyl)-6-(D-ribitylimino)-5,6-dihydrouracil + S-Adenosyl-L-methionine <=> 7,8-Didemethyl-8-hydroxy-5-deazariboflavin + Ammonia + L-Methionine + 5'-Deoxyadenosine (R12162, EC 4.3.1.32). Catalysed by FO synthase: IAG42_20105.
3. New starting compound: (2S)-2-Phospholactate <=> (2S)-Lactyl-2-diphospho-5'-guanosine. (2S)-2-Phospholactate + GTP <=> (2S)-Lactyl-2-diphospho-5'-guanosine + Diphosphate (R09397, EC 2.7.7.68). Catalysed by 2-phospho-L-lactate/phosphoenolpyruvate guanylyltransferase: cofC (IAG42_09850).
4. (2S)-Lactyl-2-diphospho-5'-guanosine + 7,8-Didemethyl-8-hydroxy-5-deazariboflavin <=> Coenzyme F420-0. 7,8-Didemethyl-8-hydroxy-5-deazariboflavin + (2S)-Lactyl-2-diphospho-5'-guanosine <=> Coenzyme F420-0 + GMP (R09398, EC 2.7.8.28). Catalysed by LPPG:FO 2-phospho-L-lactate transferase: IAG42_21215.
5. Coenzyme F420-0 <=> Coenzyme F420-1. Coenzyme F420-0 + GTP + L-Glutamate <=> Coenzyme F420-1 + GDP + Orthophosphate (R09399, EC 6.3.2.31). Catalysed by dehydro coenzyme F420 reductase / coenzyme F420-0:L-glutamate ligase / coenzyme F420-1:gamma-L-glutamate ligase: IAG42_21210.
6. Coenzyme F420-1 <=> Coenzyme F420. Coenzyme F420-1 + GTP + L-Glutamate <=> Coenzyme F420 + GDP + Orthophosphate (R09400, EC 6.3.2.34). Catalysed by dehydro coenzyme F420 reductase / coenzyme F420-0:L-glutamate ligase / coenzyme F420-1:gamma-L-glutamate ligase: IAG42_21210.

Reaction sequence 14 (genes listed for only part of it):
1. trans-Cinnamate <=> cis-3-(3-Carboxyethenyl)-3,5-cyclohexadiene-1,2-diol. trans-Cinnamate + Oxygen + NADH + H+ <=> cis-3-(3-Carboxyethenyl)-3,5-cyclohexadiene-1,2-diol + NAD+ (R06783, EC 1.14.12.19). Catalysed by 3-phenylpropionate/trans-cinnamate dioxygenase ferredoxin reductase component: IAG42_24280, IAG42_26090; 3-phenylpropionate/trans-cinnamate dioxygenase ferredoxin component: IAG42_07480, IAG42_27325.
2. cis-3-(3-Carboxyethenyl)-3,5-cyclohexadiene-1,2-diol <=> trans-2,3-Dihydroxycinnamate. Reaction R06785. No gene is listed for this step.
3. From the substrate of step 1: trans-Cinnamate => trans-3-Hydroxycinnamate. Reaction R06781. No gene is listed for this step.
4. trans-3-Hydroxycinnamate <=> trans-2,3-Dihydroxycinnamate. trans-3-Hydroxycinnamate + Oxygen + NADH + H+ <=> trans-2,3-Dihydroxycinnamate + H2O + NAD+ (R06787, EC 1.14.13.127). Catalysed by 3-(3-hydroxy-phenyl)propionate hydroxylase: IAG42_08825.
5. trans-2,3-Dihydroxycinnamate <=> 2-Hydroxy-6-ketononatrienedioate. Reaction R06788. No gene is listed for this step.
6. 2-Hydroxy-6-ketononatrienedioate <=> 2-Hydroxy-2,4-pentadienoate. Reaction R06789. No gene is listed for this step.
7. 2-Hydroxy-2,4-pentadienoate <=> 4-Hydroxy-2-oxopentanoate. 2-Hydroxy-2,4-pentadienoate + H2O <=> 4-Hydroxy-2-oxopentanoate (R02601, EC 4.2.1.80). Catalysed by 2-keto-4-pentenoate hydratase: IAG42_26610.
8. 4-Hydroxy-2-oxopentanoate <=> Acetaldehyde. Acetaldehyde + Pyruvate <=> 4-Hydroxy-2-oxopentanoate (R00750, EC 4.1.3.39). Catalysed by 4-hydroxy 2-oxovalerate aldolase: dmpG (IAG42_26620).
9. Acetaldehyde <=> Acetyl-CoA. Acetaldehyde + CoA + NAD+ <=> Acetyl-CoA + NADH + H+ (R00228, EC 1.2.1.10). Catalysed by acetaldehyde dehydrogenase: IAG42_26615.

Reaction sequence 15 (genes listed for only part of it):
1. D-Gluconic acid <=> 2-Dehydro-3-deoxy-D-gluconate. Reaction R01538. No gene is listed for this step.
2. 2-Dehydro-3-deoxy-D-gluconate <=> 2-Dehydro-3-deoxy-6-phospho-D-gluconate. ATP + 2-Dehydro-3-deoxy-D-gluconate <=> ADP + 2-Dehydro-3-deoxy-6-phospho-D-gluconate (R01541, EC 2.7.1.45). Catalysed by 2-dehydro-3-deoxygluconokinase: IAG42_12805, IAG42_20175, IAG42_32245.
3. 2-Dehydro-3-deoxy-6-phospho-D-gluconate <=> D-Glyceraldehyde 3-phosphate + Pyruvate (R05605, EC 4.1.2.14). Catalysed by 2-dehydro-3-deoxyphosphogluconate aldolase / (4S)-4-hydroxy-2-oxoglutarate aldolase: IAG42_20185, eda (IAG42_25160).
4. D-Glyceraldehyde 3-phosphate <=> 3-Phospho-D-glyceroyl phosphate. Reaction R01061 (IAG42_05010, gap), as in step 3 of reaction sequence 9.
5. 3-Phospho-D-glyceroyl phosphate <=> 3-Phospho-D-glycerate. Reaction R01512 (IAG42_27210), as in step 2 of reaction sequence 9.

Further reactions:
* Acetyl-CoA <=> Malonyl-CoA. ATP + Acetyl-CoA + HCO3- <=> ADP + Orthophosphate + Malonyl-CoA (R00742, EC 6.4.1.2). Catalysed by acetyl-CoA/propionyl-CoA/long-chain acyl-CoA carboxylase, biotin carboxylase, biotin carboxyl carrier protein: IAG42_03705, IAG42_13085.
* 3-Hydroxypropionyl-CoA <=> Propenoyl-CoA. 3-Hydroxypropionyl-CoA <=> Propenoyl-CoA + H2O (R03045, EC 4.2.1.17). Catalysed by enoyl-CoA hydratase: IAG42_10565; 3-hydroxyacyl-CoA dehydrogenase / enoyl-CoA hydratase / 3-hydroxybutyryl-CoA epimerase: IAG42_05495.
* Propanoyl-CoA <=> (S)-Methylmalonyl-CoA. ATP + Propanoyl-CoA + HCO3- <=> ADP + Orthophosphate + (S)-Methylmalonyl-CoA (R01859, EC 6.4.1.3). Catalysed by acetyl-CoA/propionyl-CoA/long-chain acyl-CoA carboxylase, biotin carboxylase, biotin carboxyl carrier protein: IAG42_03705, IAG42_13085; propionyl-CoA/long-chain acyl-CoA carboxylase carboxyl transferase subunit: IAG42_03715, IAG42_13065; acyl-CoA carboxylase epsilon subunit: IAG42_03710, IAG42_13070.
* (S)-Methylmalonyl-CoA <=> (R)-Methylmalonyl-CoA. (R)-Methylmalonyl-CoA <=> (S)-Methylmalonyl-CoA (R02765, EC 5.1.99.1). Catalysed by methylmalonyl-CoA/ethylmalonyl-CoA epimerase: mce (IAG42_10910).
* (R)-Methylmalonyl-CoA <=> Succinyl-CoA (R00833, EC 5.4.99.2). Catalysed by methylmalonyl-CoA mutase: IAG42_03765, scpA (IAG42_03770); methylmalonyl-CoA mutase, N-terminal domain: IAG42_13340.

The pathway described above: Microbial metabolism in diverse environments - Streptomyces xanthii
KEGG pathway sxn01120
Class: Pathway map
